De Novo Triacylglycerol Biosynthesis TG(8:0/i-14:0/i-13:0) (SMP0037593, PW038496)

Organism: Homo sapiens
Category: Metabolic

Steps:
1. NADH + Dihydroxyacetone phosphate + Hydrogen Ion => NAD + Glycerol 3-phosphate; catalysed by Glycerol-3-phosphate dehydrogenase [NAD(+)], cytoplasmic (GPD1)
2. Octanoyl-CoA + Glycerol 3-phosphate => Coenzyme A + LPA(8:0/0:0); catalysed by Glycerol-3-phosphate acyltransferase 1, mitochondrial (GPAM)
3. LPA(8:0/0:0) + Isotetradecanoyl-CoA => Coenzyme A + PA(8:0/i-14:0); catalysed by 1-acyl-sn-glycerol-3-phosphate acyltransferase alpha (AGPAT1)
4. Water + PA(8:0/i-14:0) => DG(8:0/i-14:0/0:0) + Phosphate; catalysed by Phosphatidate phosphatase LPIN1 (LPIN1)
5. DG(8:0/i-14:0/0:0) + Isotridecanoyl-CoA => Coenzyme A + TG(8:0/i-14:0/i-13:0); catalysed by Diacylglycerol O-acyltransferase 1 (DGAT1)

Linked pathways:
Glycolysis via Dihydroxyacetone phosphate

Proteins:
Glycerol-3-phosphate acyltransferase 1, mitochondrial (GPAM, Q9HCL2); Glycerol-3-phosphate dehydrogenase [NAD(+)], cytoplasmic (GPD1, P21695); 1-acyl-sn-glycerol-3-phosphate acyltransferase alpha (AGPAT1, Q99943); Diacylglycerol O-acyltransferase 1 (DGAT1, O75907); Phosphatidate phosphatase LPIN1 (LPIN1, Q14693)

Metabolites:
Coenzyme A; DG(8:0/i-14:0/0:0); Dihydroxyacetone phosphate; Glycerol 3-phosphate; Hydrogen Ion; Isotetradecanoyl-CoA; Isotridecanoyl-CoA; LPA(8:0/0:0); NAD; NADH; Octanoyl-CoA; PA(8:0/i-14:0); Phosphate; TG(8:0/i-14:0/i-13:0); Water

Summary:
A triglyceride (TG, triacylglycerol, TAG, or triacylglyceride) is an ester derived from glycerol and three fatty acids. Triglycerides are the main constituents of body fat in humans and other animals, as well as vegetable fat. They are also present in the blood to enable the bidirectional transference of adipose fat and blood glucose from the liver, and are a major component of human skin oils. (Wikipedia) De novo biosynthesis of triglycerides is also known as the phosphatidic acid pathway, and it is mainly associated with the liver and adipose tissue. All membrane-localized enzymes are coloured dark green in the image. First, dihydroxyacetone phosphate (or glycerone phosphate) from glycolysis is used by the cytosolic enzyme glycerol-3-phosphate dehydrogenase [NAD(+)] to synthesize sn-glycerol 3-phosphate. Second, the mitochondrial outer membrane enzyme glycerol-3-phosphate acyltransferase esterifies an acyl-group to the sn-1 position of sn-glycerol 3-phosphate to form 1-acyl-sn-glycerol 3-phosphate (lysophosphatidic acid or LPA). The next three steps are localized to the endoplasmic reticulum membrane. The enzyme 1-acyl-sn-glycerol-3-phosphate acyltransferase converts LPA into phosphatidic acid (1,2-diacyl-sn-glycerol 3-phosphate) by esterifying an acyl-group to the sn-2 position of the glycerol backbone. Next, magnesium-dependent phosphatidate phosphatase catalyzes the conversion of phosphatidic acid into diacylglycerol. Last, the enzyme diacylglycerol O-acyltransferase synthesizes triacylglycerol from diacylglycerol and a fatty acyl-CoA.

References:
PMID 18238778, PMID 21873652, PMID 16214399, PMID 8944226, PMID 24549054, PMID 7772607, PMID 14702039, PMID 17974005